Lreu_20_2 (Lactobacillus_reuteri_MM41A_GEM): Cysteine Metabolism
Organism: Limosilactobacillus reuteri
4 reactions and 8 genes.
The model file names no subsystems; reactions are grouped by the subsystem or pathway that their identifiers have in BiGG, VMH, KEGG or MetaCyc, so a group may be only a fragment of its pathway.

1. L-cysteine sulfinic acid desulfurase, EC 4.1.1.12, 4.4.1.1
   3-Sulfino-L-alanine + 2 H+ → L-Alanine + Sulfur dioxide  (cytosol)
   Genes: b2810_missing or LRLP16767_RS09790

2. sulfite reductase (Flavodoxin), EC 1.8.1.2
   5 H+ + 3 NADPH + Sulfite → 3 H2O + Hydrogen sulfide + 3 NADP+  (cytosol)
   Genes: LRLP16767_RS02595

3. Cysteine synthase, EC 2.5.1.47, 2.5.1.65
   O-Acetyl-L-serine + Hydrogen sulfide → Acetate + L-Cysteine + H+  (cytosol)
   Genes: ((LRLP16767_RS06945 or LLMG_RS08910_missing) or (b2421_missing or LRLP16767_RS06945)) or LRLP16767_RS11215

4. Cysteine Desulfhydrase, EC 4.4.1.1, 4.4.1.28, 4.4.1.8
   L-Cysteine + H2O → Hydrogen sulfide + Ammonium + Pyruvate  (cytosol)
   Genes: LRLP16767_RS08485